Streptococcus pneumoniae R6 (ModelSEED/ProjectNotebooks), a genome-scale metabolic model of Streptococcus pneumoniae R6: subsystems with one or two reactions
The model file names no subsystems; reactions are grouped by the subsystem or pathway that their identifiers have in BiGG, VMH, KEGG or MetaCyc, so a group may be only a fragment of its pathway.

1. ATP:lipoate adenylyltransferase, EC 2.7.7.63
   H+ + ATP + Lipoate <=> Lipoyl-AMP + PPi  (cytosol)
   Genes: peg_1047
Subsystem: Lipoic acid metabolism

1. 6-Amino-2-oxohexanoate cyclation
   2-Oxo-6-aminocaproate => H+ + H2O + delta1-Piperideine-2-carboxylate  (cytosol)
   Genes: none (spontaneous)
2. L-Lysine carboxy-lyase, EC 4.1.1.18
   H+ + L-Lysine => Cadaverine + CO2  (cytosol)
   Genes: peg_816
Subsystem: Lysine degradation

1. Acetoin dehydrogenase, EC 2.3.1.190
   NAD + CoA + ACTN <=> H+ + Acetyl-CoA + Acetaldehyde + NADH  (cytosol)
   Genes: peg_1048 and peg_1051 and peg_2261 and peg_1050
Subsystem: acetoin degradation

1. Biotin:CoA ligase (AMP-forming), EC 6.2.1.11, 6.3.4.10, 6.3.4.11
   PPi + Biotinyl-5-AMP => H+ + ATP + BIOT  (cytosol)
   Genes: peg_1713
Subsystem: Biotin metabolism

1. L-Aspartate-4-semialdehyde hydro-lyase (adding pyruvate and, EC 4.2.1.52
   L-Aspartate4-semialdehyde + Pyruvate => H+ + 2 H2O + Dihydrodipicolinate  (cytosol)
   Genes: peg_919
Subsystem: L-lysine biosynthesis I

1. UDP-N-acetylglucosamine:undecaprenylphosphate N-acetylglucosamine -1-phosphate transferase, EC 2.7.8.33
   Undecaprenylphosphate + UDP-N-acetylglucosamine <=> Undecaprenyl diphospho N-acetyl-glucosamine + UMP  (cytosol)
   Genes: INITIAL
Subsystem: enterobacterial common antigen biosynthesis

1. ATP:D-fructose-6-phosphate 1-phosphotransferase, EC 2.7.1.11
   D-fructose-6-phosphate + ATP <=> D-fructose-1,6-bisphosphate + ADP  (cytosol)
   Genes: peg_796
2. D-Fructose-1,6-bisphosphate D-glyceraldehyde-3-phosphate-lyase, EC 4.1.2.13
   D-fructose-1,6-bisphosphate <=> Glycerone-phosphate + Glyceraldehyde3-phosphate  (cytosol)
   Genes: peg_530
Subsystem: Methane metabolism

1. D-Fructose 6-phosphate:D-glyceraldehyde-3-phosphate glycolaldehyde, EC 2.2.1.1
   D-fructose-6-phosphate + Glyceraldehyde3-phosphate <=> D-Erythrose4-phosphate + D-Xylulose5-phosphate  (cytosol)
   Genes: peg_1839 or peg_1934 or peg_1933
2. Sedoheptulose 1,7-bisphosphate D-glyceraldehyde-3-phosphate-lyase, EC 4.1.2.-, 4.1.2.13
   Sedoheptulose 1,7-bisphosphate <=> Glycerone-phosphate + D-Erythrose4-phosphate  (cytosol)
   Genes: peg_530
Subsystem: Carbon fixation in photosynthetic organisms

1. 2-Aminoadipate 6-semialdehyde, EC 1.4.1.18
   2-Aminoadipate 6-semialdehyde => H+ + H2O + delta1-Piperideine-6-L-carboxylate  (cytosol)
   Genes: none (spontaneous)
Subsystem: Tropane, piperidine and pyridine alkaloid biosynthesis

1. Farnesyl diphosphate:Isopentenyl diphosphate farnesyl transferase, EC 2.5.1.-
   Isopentenyldiphosphate + Farnesyldiphosphate => trans,trans,cis-Geranylgeranyl diphosphate + PPi  (cytosol)
   Genes: peg_2243
Subsystem: rubber biosynthesis

1. Phosphoenolpyruvate:glycerone phosphotransferase, EC 2.7.1.121
   Phosphoenolpyruvate + Glycerone <=> Glycerone-phosphate + Pyruvate  (cytosol)
   Genes: peg_1059
Subsystem: glycerol degradation V

1. acetaldehyde:NAD+ oxidoreductase (CoA-acetylating), EC 1.2.1.10
   NAD + CoA + Acetaldehyde <=> H+ + Acetyl-CoA + NADH  (cytosol)
   Genes: peg_2139
2. L-Phenylalanine:2-oxoglutarate aminotransferase, EC 2.6.1.1, 2.6.1.5, 2.6.1.57
   L-Phenylalanine + 2-Oxoglutarate <=> L-Glutamate + Phenylpyruvate  (cytosol)
   Genes: peg_35
Subsystem: Phenylalanine metabolism

1. Acetyl-CoA:orthophosphate acetyltransferase, EC 2.3.1.8
   H+ + Acetyl-CoA + Phosphate <=> Acetylphosphate + CoA  (cytosol)
   Genes: peg_1007
2. ATP:acetate phosphotransferase, EC 2.7.2.1, 2.7.2.15
   H+ + ATP + Acetate <=> Acetylphosphate + ADP  (cytosol)
   Genes: peg_1852
Subsystem: Taurine and hypotaurine metabolism

1. Acetyl-CoA:acetyl-CoA C-acetyltransferase, EC 2.3.1.9
   2 Acetyl-CoA <=> Acetoacetyl-CoA + CoA  (cytosol)
   Genes: GAP
Subsystem: Fatty Acid Degradation

1. glutathione hydralase (periplasmic), EC 2.3.2.2, 3.4.19.13
   GSH + H2O <=> L-Glutamate + Cys-Gly  (cytosol)
   Genes: GAP
2. membrane alanyl aminopeptidase, EC 3.4.11.1, 3.4.11.2, 3.4.11.23
   H2O + Cys-Gly <=> Glycine + L-Cysteine  (cytosol)
   Genes: peg_992 or peg_172
Subsystem: Glutathione metabolism

1. UDP-N-acetyl-D-mannosamine:N-acetyl-beta-D-, EC 2.4.1.187
   UDP-N-acetyl-D-mannosamine + Undecaprenyl diphospho N-acetyl-glucosamine <=> UDP + N-Acetyl-beta-D-mannosaminyl-1,4-N-acetyl-D- glucosaminyldiphosphoundecaprenol  (cytosol)
   Genes: INITIAL
Subsystem: poly(ribitol phosphate) wall teichoic acid biosynthesis I (B. subtilis)

1. Carbonic acid hydro-lyase, EC 4.2.1.1
   H+ + H2CO3 <=> H2O + CO2  (cytosol)
   Genes: peg_2270
2. carbamate hydro-lyase, EC 3.5.1.110, 4.2.1.104
   2 H+ + Carbamate <=> CO2 + NH3  (cytosol)
   Genes: none (spontaneous)
Subsystem: Nitrogen metabolism

1. L-Aspartate 1-carboxy-lyase, EC 4.1.1.11, 4.1.1.15
   H+ + L-Aspartate => CO2 + beta-Alanine  (cytosol)
   Genes: GAP
2. (R)-Pantoate:beta-alanine ligase (AMP-forming), EC 6.3.2.1
   ATP + Pantoate + beta-Alanine => PAN + PPi + AMP  (cytosol)
   Genes: GAP
Subsystem: beta-Alanine metabolism

1. (S)-3-Hydroxy-3-methylglutaryl-CoA acetoacetyl-CoA-lyase, EC 2.3.3.10, 4.1.3.5
   H2O + Acetyl-CoA + Acetoacetyl-CoA => H+ + HMG-CoA + CoA  (cytosol)
   Genes: peg_2226
Subsystem: Synthesis and degradation of ketone bodies

1. 4-oxalocrotonate tautomerase, EC 5.3.2.-, 5.3.2.6
   2-Hydroxymuconate <=> 4-Oxalocrotonate  (cytosol)
   Genes: peg_921
Subsystem: Benzoate degradation

1. Isochorismate pyruvate-hydrolase, EC 3.3.2.1
   H2O + Isochorismate => 2,3-Dihydro-2,3-dihydroxybenzoate_C7H7O4 + Pyruvate  (cytosol)
   Genes: peg_1588
Subsystem: Biosynthesis of siderophore group nonribosomal peptides

1. GGTT, EC 2.5.1.81
   Geranylgeranyl diphosphate + Isopentenyldiphosphate => PPi + pendp  (cytosol)
   Genes: peg_1086
Subsystem: ophiobolin F biosynthesis

1. glycerol-3-phosphate dehydrogenase (ubiquinone-8), EC 1.1.5.3, 1.1.99.5
   Ubiquinone-8 + Glycerol-3-phosphate => Glycerone-phosphate + Ubiquinol-8  (cytosol)
   Genes: peg_1987 and peg_1986
2. glycerol-3-phosphate dehydrogenase (demethylmenaquinone-8), EC 1.1.5.3, 1.1.99.5
   2-Demethylmenaquinone 8 + Glycerol-3-phosphate => Glycerone-phosphate + 2-Demethylmenaquinol 8  (cytosol)
   Genes: peg_1987 and peg_1986
Subsystem: glycerol-3-phosphate to cytochrome bo oxidase electron transfer

1. dihydoorotic acid dehydrogenase (quinone8), EC 1.3.3.1, 1.3.5.2
   Ubiquinone-8 + S-Dihydroorotate => Ubiquinol-8 + Orotate  (cytosol)
   Genes: peg_672 or peg_866 or peg_865
Subsystem: superpathway of histidine, purine, and pyrimidine biosynthesis

1. L-Alanine racemase, EC 5.1.1.1
   L-Alanine <=> D-Alanine  (cytosol)
   Genes: peg_2292
2. D-AlanineD-Alanine ligase (ADP-forming), EC 6.3.2.4
   ATP + 2 D-Alanine => H+ + Ala-Ala + Phosphate + ADP  (cytosol)
   Genes: peg_1514
Subsystem: D-Alanine metabolism

1. L-ascorbate 6-phosphate lactonase, EC 3.1.1.-
   L-Ascorbate 6-phosphate + H2O => 3-keto-L-gulonate-6-phosphate  (cytosol)
   Genes: peg_1840
Subsystem: Ascorbate and aldarate metabolism

1. D-Glucose-6-phosphate:NADP+ 1-oxoreductase, EC 1.1.1.363, 1.1.1.49
   D-glucose-6-phosphate + NADP <=> H+ + 6-phospho-D-glucono-1-5-lactone + NADPH  (cytosol)
   Genes: peg_1121
Subsystem: pentose phosphate pathway (oxidative branch) I

1. Superoxide:superoxide oxidoreductase, EC 1.15.1.1
   2 O2- => O2 + H2O2  (cytosol)
   Genes: peg_674
Subsystem: superoxide radicals degradation

1. fatty-acid--CoA ligase (octadecanoate), EC 6.2.1.3
   H+ + ATP + ocdca + CoA => strcoa + PPi + AMP  (cytosol)
   Genes: peg_966
2. fatty-acid--CoA ligase (tetradecanoate), EC 6.2.1.3
   H+ + Myristic acid + ATP + CoA => PPi + Myristoyl-CoA + AMP  (cytosol)
   Genes: peg_966
Subsystem: long-chain fatty acid activation

1. stearoyl-glycerol-3-phosphate O-acyltransferase, EC 2.3.1.15
   strcoa + Glycerol-3-phosphate => 1-octadecanoyl-sn-glycerol 3-phosphate + CoA  (cytosol)
   Genes: peg_37 and peg_755
Subsystem: superpathway of phospholipid biosynthesis I (bacteria)

1. myo-Inositol 1-phosphate phosphahydrolase, EC 3.1.3.25
   H2O + Inositol 1-phosphate => H+ + L-Inositol + Phosphate  (cytosol)
   Genes: peg_1259
2. myo-Inositol 4-phosphate phosphahydrolase, EC 3.1.3.25
   H2O + Inositol 4-phosphate => H+ + L-Inositol + Phosphate  (cytosol)
   Genes: peg_1259
Subsystem: Inositol phosphate metabolism

1. S-(5-deoxy-D-ribos-5-yl)-L-homocysteine homocysteine-lyase, EC 4.4.1.21
   S-Ribosylhomocysteine <=> 4-5-dihydroxy-2-3-pentanedione + Homocysteine  (cytosol)
   Genes: peg_308
Subsystem: S-adenosyl-L-methionine cycle I

1. GTP 7,8-8,9-dihydrolase, EC 3.5.4.16
   GTP + H2O => H+ + Formate + 7,8-Dihydroneopterin 3'-triphosphate  (cytosol)
   Genes: peg_268
Subsystem: superpathway of chorismate metabolism

1. ATP:Sedoheptulose 7-phosphate 1-phosphotransferase, EC 2.7.1.11
   Sedoheptulose7-phosphate + ATP <=> ADP + Sedoheptulose 1,7-bisphosphate  (cytosol)
   Genes: peg_796
Subsystem: sedoheptulose bisphosphate bypass

1. ATP synthase (four protons for one ATP), EC 3.6.3.14, 7.1.2.2
   Phosphate [cytosol] + ADP [cytosol] + 4 H+ [extracellular space] <=> 3 H+ [cytosol] + H2O [cytosol] + ATP [cytosol]
   Genes: peg_1363 and peg_1362 and peg_1361 and peg_1360 and peg_1365 and peg_1364 and peg_1359 and peg_1358
Subsystem: ATP biosynthesis

1. Pyrophosphate phosphohydrolase, EC 3.6.1.1
   H2O + PPi => 2 H+ + 2 Phosphate  (cytosol)
   Genes: peg_1388
Subsystem: (aminomethyl)phosphonate degradation

1. L-2-amino-3-oxobutanoate decarboxylation (spontaneous)
   H+ + L-2-Amino-acetoacetate => CO2 + Aminoacetone  (cytosol)
   Genes: none (spontaneous)
Subsystem: aminopropanol phosphate biosynthesis II

1. glycerol transport in/out via diffusion reversible
   Glycerol [cytosol] <=> Glycerol [extracellular space]
   Genes: peg_1985
Subsystem: glycerol degradation I

1. (S)-3-methyl-2-oxopentanoate:NAD+ 2-oxidoreductase, EC 1.2.1.-, 1.2.1.25
   NAD + 3MOP + CoA <=> CO2 + 2-Methylbutyryl-CoA + NADH  (cytosol)
   Genes: GAP
Subsystem: L-isoleucine degradation I